AGORA2 Streptococcus pneumoniae GA18523: Pentose and glucuronate interconversions
Organism: Streptococcus pneumoniae GA18523
6 reactions and 4 genes.

reaction | equation | compartment | EC | gene rule | PMID
ABTOXy: L-arabinitol:NADP oxidoreductase | L-arabinitol + NADP+ <=> L-arabinose + H+ + NADPH | cytosol | 1.1.1.21 | SPAR54_RS14110 | -
ARAI: L-arabinose isomerase | L-arabinose <=> L-Ribulose | cytosol | 5.3.1.4 | - | -
DDGLK: 2-dehydro-3-deoxygluconokinase | 2-Dehydro-3-deoxy-D-gluconate + ATP => 2-Dehydro-3-deoxy-D-gluconate 6-phosphate + ADP + H+ | cytosol | 2.7.1.178, 2.7.1.45 | SPAR54_RS05200 | -
RB5PE: L-ribulose-5-phosphate 3-epimerase | L-Ribulose 5-phosphate <=> L-Xylulose 5-phosphate | cytosol | 5.1.3.22, 5.-.-.- | 760795.3.1515_38.peg | -
RBP4E: L-ribulose-phosphate 4-epimerase | L-Ribulose 5-phosphate <=> D-xylulose 5-phosphate(2-) | cytosol | 5.1.3.4 | SPAR54_RS11210 | -
XYLI1: xylose isomerase | aldehydo-D-xylose <=> D-xylulose | cytosol | 5.3.1.5 | - | -

Genes: SPAR54_RS14110, SPAR54_RS05200, 760795.3.1515_38.peg, SPAR54_RS11210